One subsystem of agita_genomic (mishakula-group/Dechloromonas_agitata_GSM), a genome-scale metabolic model of an organism or community that the file does not name: 3 reactions and 3 genes.
The model file names no subsystems; reactions are grouped by the subsystem or pathway that their identifiers have in BiGG, VMH, KEGG or MetaCyc, so a group may be only a fragment of its pathway.

- Perillaldehyde0 [agitata_c] + H2O0 [agitata_c] + NAD0 [agitata_c] + 0.01 agitata_rxn04234_agitata_c0_agitata_c upper bound [fraction_reaction] <=> Perillic acid0 [agitata_c] + 2 H+0 [agitata_c] + NADH0 [agitata_c] + 0.01 agitata_rxn04234_agitata_c0_agitata_c lower bound [fraction_reaction]. Aldehyde:NAD+ oxidoreductase (EC 1.2.1.3, 1.1.1.70), encoded by agitata_NZ_KI912532_1_1338042_1336603 or agitata_NZ_KI912532_1_1972421_1970919. KEGG R06366; MetaNetX MNXR110183.
- cis-2-Methyl-5-isopropylhexa-2,5-dienoyl-CoA0 [agitata_c] + H2O0 [agitata_c] + 0.01 agitata_rxn04274_agitata_c0_agitata_c upper bound [fraction_reaction] <=> 3-Hydroxy-2,6-dimethyl-5-methylene-heptanoyl-CoA0 [agitata_c] + 0.01 agitata_rxn04274_agitata_c0_agitata_c lower bound [fraction_reaction]. cis-2-Methyl-5-isopropylhexa-2,5-dienoyl-CoA hydro-lyase (EC 4.2.1.17), encoded by agitata_NZ_KI912532_1_2270378_2272243. KEGG R06411; MetaNetX MNXR110228.
- trans-2-Methyl-5-isopropylhexa-2,5-dienoyl-CoA0 [agitata_c] + H2O0 [agitata_c] + 0.01 agitata_rxn04275_agitata_c0_agitata_c upper bound [fraction_reaction] <=> 3-Hydroxy-2,6-dimethyl-5-methylene-heptanoyl-CoA0 [agitata_c] + 0.01 agitata_rxn04275_agitata_c0_agitata_c lower bound [fraction_reaction]. trans-2-Methyl-5-isopropylhexa-2,5-dienoyl-CoA hydro-lyase (EC 4.2.1.17), encoded by agitata_NZ_KI912532_1_2270378_2272243. KEGG R06412; MetaNetX MNXR110229.

Genes: agitata_NZ_KI912532_1_1338042_1336603, agitata_NZ_KI912532_1_1972421_1970919, agitata_NZ_KI912532_1_2270378_2272243

Subsystem: Limonene and pinene degradation